Glycine and Serine Metabolism in an organism or community that the file does not name
Subsystem of lane821s003036_shovill (franciscozorrilla/soil_auxo), a genome-scale metabolic model of an organism or community that the file does not name. It holds 7 reactions and 8 genes.
The model file names no subsystems; reactions are grouped by the subsystem or pathway that their identifiers have in BiGG, VMH, KEGG or MetaCyc, so a group may be only a fragment of its pathway.

reaction | equation | compartment | EC | gene rule | PMID
D-serine dehydrogenase | NADP+ + D-Serine <-> 2-Aminomalonate semialdehyde + H+ + NADPH | cytosol | - | contig00001_1072 or contig00001_231 | -
L-serine dehydrogenase | NADP+ + L-Serine <-> 2-Aminomalonate semialdehyde + H+ + NADPH | cytosol | 1.1.1.276 | contig00001_1072 or contig00001_231 or contig00002_834 | -
Glycerate kinase | ATP + (R)-Glycerate -> D-Glycerate 2-phosphate + ADP + H+ | cytosol | 2.7.1.165, 2.7.1.31 | contig00002_1040 | -
Phosphoglycerate dehydrogenase | 3-Phospho-D-glycerate + NAD+ -> 3-Phosphohydroxypyruvate + H+ + NADH | cytosol | 1.1.1.95 | contig00001_677 | -
Sarcosine oxidase | H2O + O2 + Sarcosine -> Formaldehyde + Glycine + Hydrogen peroxide | cytosol | 1.5.3.1 | contig00001_641 | -
L-serine deaminase | L-Serine -> Ammonium + Pyruvate | cytosol | 4.3.1.15, 4.3.1.17, 4.3.1.19 | contig00005_125 | -
L-threonine dehydrogenase | NAD+ + L-Threonine -> L-2-Amino-3-oxobutanoate + H+ + NADH | cytosol | 1.1.1.103 | contig00002_29 | -

Genes: contig00001_1072, contig00001_231, contig00002_1040, contig00002_834, contig00001_677, contig00001_641, contig00005_125, contig00002_29